A KEGG organism pathway
Organism: Aeromonas hydrophila pc104A (Prokaryotes > Bacteria > other Gammaproteobacteria > Aeromonas)
Projected from a reference pathway through KEGG orthologs, so not all of it need apply to this organism.

[Reaction sequence 1]
1. Phosphoenolpyruvate + CO2 => Oxaloacetate. Orthophosphate + Oxaloacetate <=> H2O + Phosphoenolpyruvate + CO2 (R00345, EC 4.1.1.31). Catalysed by phosphoenolpyruvate carboxylase: V429_03180.
2. Oxaloacetate => (S)-Malate. (S)-Malate + NAD+ <=> Oxaloacetate + NADH + H+ (R00342, EC 1.1.1.37). Catalysed by malate dehydrogenase: V429_03535.

[Reaction sequence 2 (genes listed for only part of it)]
1. CO2 + D-Ribulose 1,5-bisphosphate => 3-Phospho-D-glycerate. Reaction R00024. No gene is listed for this step.
2. 3-Phospho-D-glycerate => 3-Phospho-D-glyceroyl phosphate. ATP + 3-Phospho-D-glycerate <=> ADP + 3-Phospho-D-glyceroyl phosphate (R01512, EC 2.7.2.3). Catalysed by phosphoglycerate kinase: V429_04170.
3. 3-Phospho-D-glyceroyl phosphate => D-Glyceraldehyde 3-phosphate. D-Glyceraldehyde 3-phosphate + Orthophosphate + NAD+ <=> 3-Phospho-D-glyceroyl phosphate + NADH + H+ (R01061, EC 1.2.1.12). Catalysed by glyceraldehyde 3-phosphate dehydrogenase (phosphorylating): V429_18655, V429_19910.
4. D-Glyceraldehyde 3-phosphate <=> Glycerone phosphate (R01015, EC 5.3.1.1). Catalysed by triosephosphate isomerase (TIM): V429_11385, V429_18380.
5. D-Glyceraldehyde 3-phosphate + Glycerone phosphate => D-Fructose 1,6-bisphosphate. D-Fructose 1,6-bisphosphate <=> Glycerone phosphate + D-Glyceraldehyde 3-phosphate (R01068, EC 4.1.2.13). Catalysed by fructose-bisphosphate aldolase, class II: V429_04175.
6. D-Fructose 1,6-bisphosphate => D-Fructose 6-phosphate. D-Fructose 1,6-bisphosphate + H2O <=> D-Fructose 6-phosphate + Orthophosphate (R00762, EC 3.1.3.11). Catalysed by fructose-1,6-bisphosphatase II: V429_02535; fructose-1,6-bisphosphatase I: V429_13345.
7. D-Fructose 6-phosphate + D-Glyceraldehyde 3-phosphate <=> D-Erythrose 4-phosphate + D-Xylulose 5-phosphate (R01067, EC 2.2.1.1). Catalysed by transketolase: V429_17460.
8. D-Erythrose 4-phosphate + Glycerone phosphate => Sedoheptulose 1,7-bisphosphate. Sedoheptulose 1,7-bisphosphate <=> Glycerone phosphate + D-Erythrose 4-phosphate (R01829, EC 4.1.2.13). Catalysed by fructose-bisphosphate aldolase, class II: V429_04175.
9. From the product of step 7: D-Erythrose 4-phosphate + D-Fructose 6-phosphate => Sedoheptulose 7-phosphate + D-Glyceraldehyde 3-phosphate. Sedoheptulose 7-phosphate + D-Glyceraldehyde 3-phosphate <=> D-Erythrose 4-phosphate + D-Fructose 6-phosphate (R08575, EC 2.2.1.2). Catalysed by transaldolase: V429_17535.
10. From the product of step 8: Sedoheptulose 1,7-bisphosphate => Sedoheptulose 7-phosphate. Reaction R01845. No gene is listed for this step.
11. Sedoheptulose 7-phosphate + D-Glyceraldehyde 3-phosphate <=> D-Ribose 5-phosphate + D-Xylulose 5-phosphate (R01641, EC 2.2.1.1). Catalysed by transketolase: V429_17460.
12. D-Ribose 5-phosphate <=> D-Ribulose 5-phosphate (R01056, EC 5.3.1.6). Catalysed by ribose 5-phosphate isomerase A: V429_15015.
13. From the product of step 11: D-Xylulose 5-phosphate => D-Ribulose 5-phosphate. D-Ribulose 5-phosphate <=> D-Xylulose 5-phosphate (R01529, EC 5.1.3.1). Catalysed by ribulose-phosphate 3-epimerase: V429_17765.
14. D-Ribulose 5-phosphate => D-Ribulose 1,5-bisphosphate. ATP + D-Ribulose 5-phosphate <=> ADP + D-Ribulose 1,5-bisphosphate (R01523, EC 2.7.1.19). Catalysed by phosphoribulokinase: V429_05490.

[Further reactions]
* Oxaloacetate => Phosphoenolpyruvate. ATP + Oxaloacetate <=> ADP + Phosphoenolpyruvate + CO2 (R00341, EC 4.1.1.49). Catalysed by phosphoenolpyruvate carboxykinase (ATP): V429_03040.
* (S)-Malate <=> Pyruvate + CO2. (S)-Malate + NADP+ <=> Pyruvate + CO2 + NADPH + H+ (R00216, EC 1.1.1.40). Catalysed by malate dehydrogenase (oxaloacetate-decarboxylating)(NADP+): V429_22880.

The pathway described above: Carbon fixation in photosynthetic organisms - Aeromonas hydrophila pc104A
KEGG pathway ahp00710
Class: Metabolism > Energy metabolism

[Modules complete in this genome]
* CAM (Crassulacean acid metabolism), dark (M00168)
